Cholesterol metabolism in Bacillus thuringiensis serovar kurstaki str T03a001
Subsystem of AGORA2 Bacillus thuringiensis serovar kurstaki str T03a001, a genome-scale metabolic model of Bacillus thuringiensis serovar kurstaki str T03a001, version 2.01. It holds 4 reactions and 4 genes.

1. Dimethylallyltranstransferase, EC 2.5.1.1
   Dimethylallyl diphosphate + Isopentenyl diphosphate -> Geranyl diphosphate + Diphosphate  (cytosol)
   Genes: unknown genes and BTHUR0006_RS20060

2. Geranyltranstransferase, EC 2.5.1.10
   Geranyl diphosphate + Isopentenyl diphosphate -> Farnesyl diphosphate + Diphosphate  (cytosol)
   Genes: unknown genes and BTHUR0006_RS20060 and unknown gene

3. Farnesyltranstransferase, EC 2.5.1.29
   Farnesyl diphosphate + Isopentenyl diphosphate -> 2-trans,6-trans,10-trans-geranylgeranyl diphosphate(3-) + Diphosphate  (cytosol)
   Genes: BTHUR0006_RS07425 or BTHUR0006_RS07415

4. Farnesyltranstransferase (Trans, Trans, Cis-Geranylgeranyl Diphosphate-Generating), EC 2.5.1.-
   Farnesyl diphosphate + Isopentenyl diphosphate -> Diphosphate + trans,trans,cis-Geranylgeranyl diphosphate  (cytosol)
   Genes: BTHUR0006_RS17320